Gut microbiome atlas model msp_1241, a genome-scale metabolic model of Alistipes sp. Zagget8 (metagenomic species pangenome msp_1241): subsystems with one or two reactions
The model file names no subsystems; reactions are grouped by the subsystem or pathway that their identifiers have in BiGG, VMH, KEGG or MetaCyc, so a group may be only a fragment of its pathway.

(aminomethyl)phosphonate degradation
- H2O + PPi => 2 Phosphate + 2 H+ in the cytosol. Pyrophosphate phosphohydrolase (EC 3.6.1.1), no gene assigned.

Vitamin B6 metabolism
- ATP + Pyridoxal => ADP + Pyridoxal phosphate in the cytosol. ATP:pyridoxal 5'-phosphotransferase (EC 2.7.1.35), no gene assigned.
- NADPH + H+ + Pyridoxal => NADP + Pyridoxol in the cytosol. Pyridoxine:NADP+ 4-oxidoreductase (EC 1.1.1.65), no gene assigned.

pyruvate fermentation to acetate and lactate I
- NAD + CoA + Pyruvate => NADH + CO2 + Acetyl-CoA in the cytosol. pyruvate:NAD+ 2-oxidoreductase (CoA-acetylating) (EC 1.2.4.1, 1.8.1.4, 2.3.1.12, 1.2.1.51), no gene assigned.

glucose and glucose-1-phosphate degradation
- H2O + Glucose-1-phosphate => Phosphate + D-Glucose + H+ in the cytosol. D-Glucose-1-phosphate phosphohydrolase (EC 3.1.3.10), no gene assigned.

D-Alanine metabolism
- L-Alanine <=> D-Alanine in the cytosol. L-Alanine racemase (EC 5.1.1.1), no gene assigned.
- ATP + 2 D-Alanine => ADP + Phosphate + H+ + Ala-Ala in the cytosol. D-AlanineD-Alanine ligase (ADP-forming) (EC 6.3.2.4), no gene assigned.

superpathway of chorismate metabolism
- H2O + GTP => Formate + H+ + 7,8-Dihydroneopterin 3'-triphosphate in the cytosol. GTP 7,8-8,9-dihydrolase (EC 3.5.4.16), no gene assigned.

Lysine degradation
- L-Lysine <=> L-beta-Lysine in the cytosol. L-Lysine 2,3-aminomutase (EC 5.4.3.2), no gene assigned.
- Glycine + 4-Trimethylammoniobutanal <=> 3-Hydroxy-N6,N6,N6-trimethyl-L-lysine in the cytosol. 5,10-Methylenetetrahydrofolate:glycine hydroxymethyltransferase (EC 2.1.2.1, 4.1.2.-), no gene assigned.

Methane metabolism
- H2O + S-Formylglutathione => GSH + Formate + H+ in the cytosol. S-Formylglutathione hydrolase (EC 3.1.2.12), no gene assigned.
- ATP + D-fructose-6-phosphate => ADP + D-fructose-1,6-bisphosphate in the cytosol. ATP:D-fructose-6-phosphate 1-phosphotransferase (EC 2.7.1.11), no gene assigned.

Tryptophan metabolism
- H2O + L-Tryptophan => NH3 + Pyruvate + indol in the cytosol. L-Tryotophan indole-lyase (deaminating) (EC 4.1.99.1), no gene assigned.
- 4 O2 + 2 3-Hydroxyanthranilate => 2 H2O2 + 2 O2- + Cinnavalininate in the cytosol. Hydorogen-peroxide:hydrogen-peroxide oxidoreductase (EC 1.11.1.6), no gene assigned.

Phenylalanine metabolism
- 2-Oxoglutarate + L-Phenylalanine <=> L-Glutamate + Phenylpyruvate in the cytosol. L-Phenylalanine:2-oxoglutarate aminotransferase (EC 2.6.1.1, 2.6.1.1, 2.6.1.9, 2.6.1.5, 2.6.1.57, 2.6.1.58, 2.6.1.9), no gene assigned.

sorbitol biosynthesis II
- D-Glucose + D-Fructose => Gluconolactone + Sorbitol in the cytosol. D-Glucose:D-fructose oxidoreductase (EC 1.1.99.28), no gene assigned.

beta-alanine biosynthesis II
- ATP + CoA + H+ + Propionate => PPi + AMP + Propionyl-CoA in the cytosol. Propanoate:CoA ligase (AMP-forming) (EC 6.2.1.17, 6.2.1.1), no gene assigned.

choline-O-sulfate degradation
- H2O + Choline sulfate => Sulfate + H+ + Choline in the cytosol. Choline sulfate sulfohydrolase (EC 3.1.6.6), no gene assigned.

Carbon fixation in photosynthetic organisms
- D-fructose-6-phosphate + Glyceraldehyde3-phosphate <=> D-Xylulose5-phosphate + D-Erythrose4-phosphate in the cytosol. D-Fructose 6-phosphate:D-glyceraldehyde-3-phosphate glycolaldehyde (EC 2.2.1.1), no gene assigned.

Histidine metabolism
- ATP + PRPP => PPi + Phosphoribosyl-ATP in the cytosol. 1-(5-Phospho-D-ribosyl)-ATP:pyrophosphate phosphoribosyl-transferase (EC 2.4.2.17), no gene assigned.

Synthesis and degradation of ketone bodies
- HMG-CoA <=> Acetyl-CoA + Acetoacetate in the cytosol. (S)-3-Hydroxy-3-methylglutaryl-CoA acetoacetate-lyase (EC 4.1.3.4), no gene assigned.

Nitrogen metabolism
- ADP + Carbamoylphosphate => ATP + H+ + Carbamate in the cytosol. ATP:carbamate phosphotransferase (EC 2.7.2.2), no gene assigned.

succinoglycan biosynthesis
- UDP-galactose + Undecaprenylphosphate <=> UMP + alpha-D-Galactosyl-diphosphoundecaprenol in the cytosol. UDP galactose:undecaprenyl-phosphate galactose phosphotransferase (EC 2.7.8.6), no gene assigned.

L-idonate degradation
- NADH + H+ + 5-Dehydrogluconate => NAD + GLCN in the cytosol. D-Gluconate:NAD+ 5-oxidoreductase (EC 1.1.1.69), no gene assigned.
- NADPH + H+ + 5-Dehydrogluconate => NADP + GLCN in the cytosol. D-Gluconate:NADP+ 5-oxidoreductase (EC 1.1.1.69), no gene assigned.

sedoheptulose bisphosphate bypass
- ATP + Sedoheptulose7-phosphate => ADP + Sedoheptulose 1,7-bisphosphate in the cytosol. ATP:Sedoheptulose 7-phosphate 1-phosphotransferase (EC 2.7.1.11), no gene assigned.

L-lysine biosynthesis I
- Pyruvate + L-Aspartate4-semialdehyde => 2 H2O + H+ + Dihydrodipicolinate in the cytosol. L-Aspartate-4-semialdehyde hydro-lyase (adding pyruvate and (EC 4.2.1.52), no gene assigned.

Cyanoamino acid metabolism
- H2O + (R)-Amygdalin => D-Glucose + (R)-Prunasin in the cytosol. amygdalin beta-glucosidase (EC 3.2.1.117), no gene assigned.
- H2O + (R)-Prunasin => D-Glucose + Mandelonitrile in the cytosol. (R)-Prunasin beta-D-glucohydrolase (EC 3.2.1.118), no gene assigned.

Inositol phosphate metabolism
- 2-Inosose => H2O + DKDI in the cytosol. 2,4,6/3,5-Pentahydroxycyclohexanone hydro-lyase (EC 4.2.1.44), no gene assigned.
- ATP + 1-Phosphatidyl-myo-inositol => ADP + Phosphatidylinositol 4-phosphate in the cytosol. ATP:1-Phosphatidyl-1D-myo-inositol 4-phosphotransferase (EC 2.7.1.67), no gene assigned.

glycocholate metabolism (bacteria)
- NADH + H+ + 3alpha,12alpha-Dihydroxy-7-oxo-5beta-cholanate => NAD + Cholate in the cytosol. 3alpha,7alpha,12alpha-Trihydroxy-5beta-cholanate:NAD+ (EC 1.1.1.159), no gene assigned.

Penicillin and cephalosporin biosynthesis
- H2O + Cephalosporin C => Acetate + H+ + Deacetylcephalosporin C in the cytosol. Cephalosporin-C acetylhdrolase (EC 3.1.1.41), no gene assigned.

methylglyoxal degradation VI
- NADH + H+ + D-Lactaldehyde => NAD + (R)-1,2-Propanediol in the cytosol. (R)-Propane-1,2-diol:NAD+ oxidoreductase (EC 1.1.1.77), no gene assigned.

Tyrosine metabolism
- H2O + NAD + 5-Carboxymethyl-2-hydroxymuconic semialdehyde => NADH + 2 H+ + 5-Carboxymethyl-2-hydroxymuconate in the cytosol. 5-carboxymethyl-2-hydroxymuconic-semialdehyde:NAD+ oxidoreductase (EC 1.2.1.45, 1.2.1.60), no gene assigned.
- H2O + NADP + 5-Carboxymethyl-2-hydroxymuconic semialdehyde => NADPH + 2 H+ + 5-Carboxymethyl-2-hydroxymuconate in the cytosol. 5-Carboxymethyl-2-hydroxymuconic-semialdehyde:NADP+ oxidoreductase (EC 1.2.1.45), no gene assigned.

lactose degradation II
- H2O + 3-Ketolactose => beta-D-Glucose + 3-Keto-beta-D-galactose in the cytosol. 3-Ketolactose galactohydrolase (EC 3.2.1.23), no gene assigned.

Selenocompound metabolism
- H2O + Selenocystathionine => NH3 + Pyruvate + Selenohomocysteine in the cytosol. Selenocystathionine L-homocysteine-lyase (deaminating) (EC 4.4.1.8), no gene assigned.
- 3 NADPH + 3 H+ + Selenite => 3 H2O + 3 NADP + Selenide in the cytosol. Hydrogen selenide:NADP+ oxidoreductase (EC 1.8.1.-), no gene assigned.

Phenylpropanoid biosynthesis
- H2O + beta-D-Glucosyl-2-coumarinate => D-Glucose + 2-Coumarinate in the cytosol. beta-D-Glucosyl-2-coumarinate glucohydrolase (EC 3.2.1.21), no gene assigned.

Polycyclic aromatic hydrocarbon degradation
- NAD + Phthalate-4,5-cis-dihydrodiol => NADH + H+ + 4,5-Dihydroxyphthalate in the cytosol. cis-4,5-dihydroxycyclohexa-1(6),2-diene-1,2-dicarboxylate:NAD+ (EC 1.3.1.64), no gene assigned.

Caprolactam degradation
- FADH2 + 5-Carboxy-2-pentenoyl-CoA => FAD + Adipyl-CoA in the cytosol. dicarboxylate acyl-coa dehydrogenase (c6:0) (EC 1.3.99.-), no gene assigned.

colanic acid building blocks biosynthesis
- GDP-4-dehydro-D-rhamnose <=> GDP-4-keto-6-L-deoxygalactose in the cytosol. rxn04865 (EC 1.1.1.271), no gene assigned.

superpathway of L-arginine and L-ornithine degradation
- 4-Aminobutanal => H2O + 1-Pyrroline in the cytosol. rxn05118 (EC 2.6.1.82), no gene assigned.

long-chain fatty acid activation
- ATP + CoA + H+ + Myristic acid => PPi + AMP + Myristoyl-CoA in the cytosol. fatty-acid--CoA ligase (tetradecanoate) (EC 6.2.1.3), no gene assigned.

N-Glycan biosynthesis
- GDP-mannose + Dolichyl phosphate <=> GDP + Dolichyl phosphate D-mannose in the cytosol. GDPmannose:dolichyl-phosphate O-beta-D-mannosyltransferase (EC 2.4.1.83), no gene assigned.

Glycosphingolipid biosynthesis - ganglio series
- H2O + GM2 => N-Acetyl-D-chondrosamine + GM3 in the cytosol. N-Acetyl-D-galactosaminyl-(N-acetylneuraminyl)-D-galactosyl-D- (EC 3.2.1.52), no gene assigned.

UREA CYCLE
- 2 ATP + NH3 + H2CO3 => 2 ADP + Phosphate + H+ + Carbamoylphosphate in the cytosol. rxn07456 (EC 6.3.5.5), no gene assigned.

Biosynthesis of unsaturated fatty acids
- NADPH + H+ + 3-Oxostearoyl-CoA => NADP + 3-Hydroxystearoyl-CoA in the cytosol. rxn07573 (EC 1.1.1.-), no gene assigned.

enterobacterial common antigen biosynthesis
- UDP-N-acetylglucosamine + Undecaprenylphosphate <=> UMP + Undecaprenyl diphospho N-acetyl-glucosamine in the cytosol. UDP-N-acetylglucosamine:undecaprenylphosphate N-acetylglucosamine -1-phosphate transferase (EC 2.7.8.33), no gene assigned.

superpathway of cytosolic glycolysis (plants), pyruvate dehydrogenase and TCA cycle
- NAD + CoA + 2-Oxoglutarate => NADH + CO2 + Succinyl-CoA in the cytosol. 2-Oxogluterate dehydrogenase (EC 1.2.4.2, 1.8.1.4, 2.3.1.61), no gene assigned.

superpathway of fatty acid biosynthesis II (plant)
- H2O + Palmitoyl-ACP => H+ + Palmitate + ACP in the cytosol. fatty-acyl-ACP hydrolase (EC 3.1.2.14), no gene assigned.

superpathway of branched chain amino acid biosynthesis
- NADPH + H+ + 2-Aceto-2-hydroxybutanoate => NADP + 2,3-Dihydroxy-3-methylvalerate in the cytosol. ketol-acid reductoisomerase (2-Acetolactate) (EC 1.1.1.86), no gene assigned.

spermine and spermidine degradation I
- Acetyl-CoA + Spermidine => CoA + H+ + N1-Acetylspermidine in the cytosol. Spermidine acetyltransferase (EC 2.3.1.57), no gene assigned.

superpathway of phospholipid biosynthesis I (bacteria)
- Glycerol-3-phosphate + strcoa => CoA + 1-octadecanoyl-sn-glycerol 3-phosphate in the cytosol. stearoyl-glycerol-3-phosphate O-acyltransferase (EC 2.3.1.15), no gene assigned.

Flavone and flavonol biosynthesis
- H2O + Luteolin 7-O-[beta-D-glucuronosyl-(1->2)-beta-D-glucuronide]-4'-O-beta-D- glucuronide => Glucuronate + Luteolin 7-O-beta-D-diglucuronide in the cytosol. beta-D-glucuronoside glucuronosohydrolase (EC 3.2.1.31), no gene assigned.

sulfide oxidation III (persulfide dioxygenase)
- H2O + O2 + S-Sulfanylglutathione => GSH + Sulfite in the cytosol. S-sulfanylglutathione:oxygen oxidoreductase (EC 1.13.11.18), no gene assigned.

ATP biosynthesis
- ADP [cytosol] + Phosphate [cytosol] + 4 H+ [extracellularC] => H2O [cytosol] + ATP [cytosol] + 3 H+ [cytosol]. ATP synthase (four protons for one ATP) (periplasm) (EC 3.6.3.14, 7.1.2.2), no gene assigned.

L-leucine degradation I
- ADP + Phosphate + Isovaleryl-CoA => ATP + CoA + Isovaleric acid in the cytosol. 4-Methyl-2-oxopentanoate:NAD+ oxidoreductase (EC 1.2.1.25), no gene assigned.